One subsystem of Model Exported from COBRA Toolbox (emilpaulitz/PCM), a genome-scale metabolic model of Arabidopsis thaliana: 3 reactions and 6 genes.

1. L-cysteine hydrogen-sulfide-lyase (adding HCN), EC 4.4.1.9
   Cysteine + Hydrogen cyanide <=> H+, proton + Hydrosulfide + 3-Cyano-L-alanine  (chloroplast)
   Genes: Potri.002G160800 or Potri.014G086300
   Note: Evidence and GPR from Uniprot or BRENDA

2. L-asparagine hydro-lyase (3-cyanoalanine-forming), EC 3.5.5.4, 4.2.1.65
   H2O, water + 3-Cyano-L-alanine => L-Asparagine  (chloroplast)
   Genes: Potri.004G199600 or Potri.006G207700 or Potri.009G161001 or Potri.016G074200
   Note: Evidence and GPR from Uniprot or BRENDA

Boundary reactions, chloroplast, both ways: Hydrogen cyanide.

Subsystem: HCN detoxification